L-cysteine degradation III in an organism or community that the file does not name
Subsystem of GCA_001729785.1 (dienerlab/2026_strain_course), a genome-scale metabolic model of an organism or community that the file does not name. It holds 3 reactions and 4 genes.

1. L-Cysteine:2-oxoglutarate aminotransferase, EC 2.6.1.1, 2.6.1.57, 2.6.1.27
   2-Oxoglutarate + L-Cysteine ⇌ L-Glutamate + Mercaptopyruvate  (cytosol)
   Genes: CP017183_1_1460 or CP017183_1_300 or CP017183_1_4165

2. 3-mercaptopyruvate:cyanide sulfurtransferase, EC 2.8.1.2
   Mercaptopyruvate + HCN ⇌ H+ + Pyruvate + Thiocyanate  (cytosol)
   Genes: CP017183_1_3134

3. Mercaptoethanol:cyanide sulfurtransferase, EC 2.8.1.2
   HCN + Thioglycol ⇌ H+ + Ethanol + Thiocyanate  (cytosol)
   Genes: CP017183_1_3134

Genes: CP017183_1_1460, CP017183_1_300, CP017183_1_4165, CP017183_1_3134